SRR9274780.asm1 (Gibbons-Lab/2021_microbiome_course_data): Fatty Acid Degradation
Organism: an organism or community that the file does not name
5 reactions and 7 genes.
The model file names no subsystems; reactions are grouped by the subsystem or pathway that their identifiers have in BiGG, VMH, KEGG or MetaCyc, so a group may be only a fragment of its pathway.

- Crotonoyl-CoA + H+ + NADH → Butanoyl-CoA + NAD+ in the cytosol. Acyl-CoA dehydrogenase (butanoyl-CoA) (EC 1.3.1.44, 1.3.1.9, 1.3.99.2), encoded by k141_106_17. KEGG R01171; MetaNetX MNXR95305.
- H+ + Trans-Hex-2-enoyl-CoA + NADH ⇌ Hexanoyl-CoA (n-C6:0CoA) + NAD+ in the cytosol. Acyl-CoA dehydrogenase (hexanoyl-CoA) (EC 1.3.1.44), encoded by k141_106_17. MetaNetX MNXR95308.
- NAD+ + Octanoyl-CoA (n-C8:0CoA) ⇌ H+ + NADH + Trans-Oct-2-enoyl-CoA in the cytosol. Acyl-CoA dehydrogenase (octanoyl-CoA) (EC 1.3.99.3), encoded by k141_106_17. MetaNetX MNXR95310.
- ATP + CoA + Tetradecanoate (n-C14:0) → AMP + Diphosphate + Tetradecanoyl-CoA (n-C14:0CoA) in the cytosol. Fatty acid  CoA ligase  tetradecanoate, encoded by k141_102_71 or k141_109_104 or k141_131_64 or k141_139_20 or k141_74_87 or k141_83_26. MetaNetX MNXR99145.
- NAD+ + Tetradecanoyl-CoA (n-C14:0CoA) ⇌ H+ + NADH + Trans-Tetradec-2-enoyl-CoA in the cytosol. Acyl-CoA dehydrogenase (tetradecanoyl-CoA) (EC 1.3.99.3), encoded by k141_106_17. MetaNetX MNXR95315.